Sulfur metabolism in Escherichia coli ATCC 25922
Subsystem of AGORA2 Escherichia coli ATCC 25922, a genome-scale metabolic model of Escherichia coli ATCC 25922, version 2.01. It holds 15 reactions and 23 genes.

1. S-Alkyl-L-cysteine S-oxide alkyl-sulfenate-lyase (ACOASL)
   S-Alkyl-L-cysteine S-oxide ⇌ 2-aminoacrylic acid + Alkyl sulfenate  (cytosol)
   Genes: DR76_RS07735 or WP_001314161.1

2. Adenosine phosphosulfate reductase (Menaquinol) (APSRmq), EC 1.8.4.8
   Menaquinol 8 + Phosphoadenosine phosphosulfate → 2 H+ + Menaquinone 8 + adenosine 3,5-bismonophosphate(4-) + Sulfite  (cytosol)
   Genes: 1322345.3.3914_12.peg

3. 3-Phosphoadenylylsulfate:triglucosyl-1-O-alkyl-2-O-acylglycerol 6-sulfotransferase (TGAAGST)
   alpha-D-Glucosyl-1,6-alpha-D-glucosyl-1,6-alpha-D-glucosyl-1,3-1-O- alkyl-2-O-acylglycerol + Phosphoadenosine phosphosulfate ⇌ 6-Sulfo-alpha-D-glucosyl-1,6-alpha-D-glucosyl-1,6-alpha-D-glucosyl- 1,3-1-O-alkyl-2-O-acylglycerol + H+ + adenosine 3,5-bismonophosphate(4-)  (cytosol)
   Genes: WP_000459865.1

4. sulfite reductase (NADPH2) (SULRi), EC 1.8.1.2
   5 H+ + 3 NADPH + Sulfite → 3 H2O + Hydrogen sulfide + 3 NADP+  (cytosol)
   Genes: 1322345.3.3912_15.peg or 1322345.3.3913_14.peg

5. Thiosulfate thiol sulfurtransferase (TSULST)
   2 Reduced glutathione + thiosulfate(2-) ⇌ Oxidized glutathione + Hydrogen sulfide + Sulfite  (cytosol)
   Genes: WP_000144571.1

6. Thiosulfate Sulfurtransferase (THSFST), EC 2.8.1.1
   hydrogen cyanide + thiosulfate(2-) ⇌ H+ + Sulfite + thiocyanate  (cytosol)
   Genes: DR76_RS05605

7. thiol-containing-reductant:hydroperoxide oxidoreductase (H2O2OR)
   2 Aryl thiol + Hydroperoxide ⇌ H2O + alcohol + Oxidized thiol-containing reductant (R-S-S-R)  (cytosol)
   Genes: WP_000152307.1 or WP_001068682.1

8. 2-mercaptoethanesulfonate,acetoacetate:NADP+ oxidoreductase (MESAAOR)
   Acetoacetate + Coenzyme M + NADP+ ⇌ CO2 + NADPH + 2-(2-Oxopropylthio)ethanesulfonate  (cytosol)
   Genes: WP_000537432.1

9. S-Methyl-3-phospho-1-thio-D-glycerate phosphohydrolase (MPTGPH)
   H2O + S-Methyl-3-phospho-1-thio-D-glycerate ⇌ H+ + S-Methyl-1-thio-D-glycerate + phosphate  (cytosol)
   Genes: WP_001031712.1 or DR76_RS05815

10. Sulfoacetaldehyde acetyltransferase (SACALDACT), EC 2.3.3.15
   phosphate + Sulfoacetaldehyde → Acetyl phosphate + H+ + Sulfite  (cytosol)
   Genes: WP_001285915.1 or DR76_RS24140

11. Sulfate adenyltransferase (SADT2), EC 2.7.7.4
   ATP + GTP + H2O + sulfate → 5-adenylyl sulfate(2-) + GDP + phosphate + Diphosphate  (cytosol)
   Genes: (DR76_RS09760 or WP_000372397.1) and DR76_RS09765

12. Taurine dioxygenase (TAUDO), EC 1.14.11.17
   2-Oxoglutarate + O2 + Taurine → Aminoacetaldehyde + CO2 + H+ + Sulfite + Succinate  (cytosol)
   Genes: DR76_RS24040

13. FMN-dependent monooxygenase taurine (TFMO2)
   Reduced FMN + O2 + Taurine → Aminoacetaldehyde + FMN + H2O + H+ + Sulfite  (cytosol)
   Genes: DR76_RS21380 or WP_000055976.1

14. AMP,sulfite:thioredoxin-disulfide oxidoreductase(adenosine-5-phosphosulfate-forming) (PAAMOR), EC 1.8.4.10
   H2O + Phosphoadenosine phosphosulfate + Reduced thioredoxin → AMP + 2 H+ + phosphate + Sulfite + Oxidized thioredoxin  (cytosol)
   Genes: DR76_RS09745 and unknown gene

15. Thioredoxin reductase (EC 1.8.1.9) (TRDRr)
   H+ + NADPH + Oxidized thioredoxin ⇌ NADP+ + Reduced thioredoxin  (cytosol)
   Genes: DR76_RS21605